new_model_v2 (LewisLabUCSD/celegans_reconciliation): branched-chain alpha-keto acid dehydrogenase complex (for 2-oxoisovalerate)
Organism: an organism or community that the file does not name
4 reactions and 3 genes.

- 3-Methyl-2-oxobutanoate + [apo BCAA dehydrogenase E2 protein] N6-(lipoyl)lysine => CO2 + [apo BCAA dehydrogenase E2 protein] N6-(S-[2-methylpropanoyl]dihydrolipoyl)lysine in the mitochondrion. 2-keto-isovalerate dehydrogenase (lipoamide) (EC 1.2.4.4), encoded by (Y39E4A.3) or (F27D4.5). proteins: MONOMER909-2525, F27D4.5
- CoA + [apo BCAA dehydrogenase E2 protein] N6-(S-[2-methylpropanoyl]dihydrolipoyl)lysine => Isobutyryl-CoA + [apo BCAA dehydrogenase E2 protein] N6-(dihydrolipoyl)lysine in the mitochondrion. Dihydrolipoyllysine-residue (2-methylpropanoyl)transferase (EC 2.3.1.168), encoded by ZK669.4. proteins: ZK669.4
- 3-Methyl-2-oxobutanoate + [apo BCAA dehydrogenase E2 protein] N6-(lipoyl)lysine => CO2 + [apo BCAA dehydrogenase E2 protein] N6-(S-[2-methylpropanoyl]dihydrolipoyl)lysine in the cytosol. 2-keto-isovalerate dehydrogenase (lipoamide) (EC 1.2.4.4), encoded by (Y39E4A.3) or (F27D4.5). proteins: MONOMER909-2525, F27D4.5
- CoA + [apo BCAA dehydrogenase E2 protein] N6-(S-[2-methylpropanoyl]dihydrolipoyl)lysine => Isobutyryl-CoA + [apo BCAA dehydrogenase E2 protein] N6-(dihydrolipoyl)lysine in the cytosol. Dihydrolipoyllysine-residue (2-methylpropanoyl)transferase (EC 2.3.1.168), encoded by ZK669.4. proteins: ZK669.4

Genes: Y39E4A.3, F27D4.5, ZK669.4